Path2Models BMID000000141542: Glucosinolate biosynthesis
Organism: Brucella suis (strain ATCC 23445 / NCTC 10510)
3 reactions.
The model assigns no subsystems; reactions are grouped by the KEGG pathway of their KEGG reaction, so a group may be only a fragment of its pathway. Arrows are two-way because the pipeline did not curate directions.

- 4-methyl-2-oxopentanoate + L-glutamate <-> L-leucine zwitterion + 2-oxoglutarate in the intracellular. L-Leucine:2-oxoglutarate aminotransferase (EC 2.6.1.42, 2.6.1.6, 2.6.1.67), no gene assigned.
- 2-oxoglutarate + L-isoleucine zwitterion <-> (S)-3-methyl-2-oxovalerate + L-glutamate in the intracellular. L-Isoleucine:2-oxoglutarate aminotransferase (EC 2.6.1.42, 2.6.1.67), no gene assigned.
- 3-methyl-2-oxobutanoate + L-glutamate <-> L-valine zwitterion + 2-oxoglutarate in the intracellular. L-Valine:2-oxoglutarate aminotransferase (EC 2.6.1.42, 2.6.1.6), no gene assigned.